Pyrimidine synthesis in Providencia rustigianii DSM 4541
Subsystem of AGORA 1.03 Providencia rustigianii DSM 4541, a genome-scale metabolic model of Providencia rustigianii DSM 4541. It holds 25 reactions and 36 genes.

reaction | equation | compartment | EC | gene rule | PMID
Carbamoyl-Phosphate Synthase (Glutamine-Hydrolysing) | 2 ATP + L-glutamine + H2O + Bicarbonate → 2 ADP + Carbamoyl phosphate + L-glutamate(1-) + 2 H+ + phosphate | cytosol | 6.3.5.5 | 500637.6.peg.386 and 500637.6.peg.387 and 500637.6.peg.6703 and 500637.6.peg.6704 | -
aspartate carbamoyltransferase | L-aspartate(1-) + Carbamoyl phosphate → N-Carbamoyl-L-aspartate + H+ + phosphate | cytosol | 2.1.3.2 | 500637.6.peg.4759 or 500637.6.peg.673 | -
Dihydroorotase | (S)-dihydroorotate + H2O ⇌ N-Carbamoyl-L-aspartate + H+ | cytosol | 3.5.2.3 | 500637.6.peg.3505 or 500637.6.peg.4255 | -
CTP Synthase (Glutamine) | ATP + L-glutamine + H2O + UTP → ADP + CTP + L-glutamate(1-) + 2 H+ + phosphate | cytosol | 6.3.4.2 | 500637.6.peg.2005 or 500637.6.peg.6361 | -
dihydoorotic acid dehydrogenase (quinone8) | (S)-dihydroorotate + Ubiquinone-8 → Orotate + Ubiquinol-8 | cytosol | - | 500637.6.peg.3454 or 500637.6.peg.4306 | -
Orotidine-5-phosphate pyrophosphate phosphoribosyltransferase | Orotate + 5-Phospho-alpha-D-ribose 1-diphosphate → Orotidine 5-phosphate + Diphosphate | cytosol | - | 500637.6.peg.55 or 500637.6.peg.7027 | -
Orotidine-5-Phosphate Decarboxylase | H+ + Orotidine 5-phosphate → CO2 + UMP | cytosol | 4.1.1.23 | 500637.6.peg.3238 or 500637.6.peg.3709 | -
dihydroorotic acid (menaquinone-8) | (S)-dihydroorotate + Menaquinone 8 → Menaquinol 8 + Orotate | cytosol | - | 500637.6.peg.3454 or 500637.6.peg.4306 | -
Fumarate dependent DHORD | (S)-dihydroorotate + Fumarate → Orotate + Succinate | cytosol | 1.3.98.1 | 500637.6.peg.3454 or 500637.6.peg.4306 | -
(S)-Dihydroorotateoxygen oxidoreductase | (S)-dihydroorotate + O2 → Hydrogen peroxide + Orotate | cytosol | 1.3.99.11 | 500637.6.peg.3454 or 500637.6.peg.4306 | -
Uridine Kinase (ATP:Uridine) | ATP + Uridine → ADP + H+ + UMP | cytosol | 2.7.1.213, 2.7.1.48 | 500637.6.peg.3097 or 500637.6.peg.4462 | -
cytidine kinase (dCTP:Cytidine) | Cytidine + dCTP → CMP + dCDP + H+ | cytosol | - | 500637.6.peg.3097 or 500637.6.peg.4462 | -
cytidine kinase (dUTP:Cytidine) | Cytidine + dUTP → CMP + dUDP + H+ | cytosol | - | 500637.6.peg.3097 or 500637.6.peg.4462 | -
cytidine kinase (dATP:Cytidine) | Cytidine + dATP → CMP + dADP + H+ | cytosol | - | 500637.6.peg.3097 or 500637.6.peg.4462 | -
cytidine kinase (dGTP:Cytidine) | Cytidine + dGTP → CMP + dGDP + H+ | cytosol | - | 500637.6.peg.3097 or 500637.6.peg.4462 | -
cytidine kinase (dTTP:Cytidine) | Cytidine + dTTP → CMP + dTDP + H+ | cytosol | - | 500637.6.peg.3097 or 500637.6.peg.4462 | -
uridine kinase (GTP:Uridine) | GTP + Uridine → GDP + H+ + UMP | cytosol | 2.7.1.48 | 500637.6.peg.3097 or 500637.6.peg.4462 | -
Urik3 | ITP(3-) + Uridine → H+ + IDP(3-) + UMP | cytosol | 2.7.1.48 | 500637.6.peg.3097 or 500637.6.peg.4462 | -
uridine kinase (UTP:Uridine) | Uridine + UTP → H+ + UDP + UMP | cytosol | - | 500637.6.peg.3097 or 500637.6.peg.4462 | -
uridine kinase (dCTP:Uridine) | dCTP + Uridine → dCDP + H+ + UMP | cytosol | - | 500637.6.peg.3097 or 500637.6.peg.4462 | -
uridine kinase (dUTP:Uridine) | dUTP + Uridine → dUDP + H+ + UMP | cytosol | - | 500637.6.peg.3097 or 500637.6.peg.4462 | -
uridine kinase (dATP:Uridine) | dATP + Uridine → dADP + H+ + UMP | cytosol | - | 500637.6.peg.3097 or 500637.6.peg.4462 | -
uridine kinase (dGTP:Uridine) | dGTP + Uridine → dGDP + H+ + UMP | cytosol | - | 500637.6.peg.3097 or 500637.6.peg.4462 | -
uridine kinase (dTTP:Uridine) | dTTP + Uridine → dTDP + H+ + UMP | cytosol | - | 500637.6.peg.3097 or 500637.6.peg.4462 | -
yUMP synthetase | alpha-D-Ribose 5-phosphate + uracil ⇌ H2O + Pseudouridine 5-phosphate | cytosol | - | 500637.6.peg.1026 or 500637.6.peg.1177 or (500637.6.peg.1668 and 500637.6.peg.4787) or (500637.6.peg.1668 and 500637.6.peg.645) or (500637.6.peg.1783 and 500637.6.peg.5738) or (500637.6.peg.1810 and 500637.6.peg.5765) or 500637.6.peg.1852 or 500637.6.peg.3255 or 500637.6.peg.326 or 500637.6.peg.3692 or (500637.6.peg.4787 and 500637.6.peg.5866) or 500637.6.peg.5182 or 500637.6.peg.5326 or 500637.6.peg.5696 or (500637.6.peg.5866 and 500637.6.peg.645) or 500637.6.peg.6466 | -

Genes: 500637.6.peg.4759, 500637.6.peg.673, 500637.6.peg.386, 500637.6.peg.387, 500637.6.peg.6703, 500637.6.peg.6704, 500637.6.peg.2005, 500637.6.peg.6361, 500637.6.peg.3454, 500637.6.peg.4306, 500637.6.peg.3505, 500637.6.peg.4255, 500637.6.peg.3238, 500637.6.peg.3709, 500637.6.peg.55, 500637.6.peg.7027, 500637.6.peg.3097, 500637.6.peg.4462, 500637.6.peg.1026, 500637.6.peg.1177, 500637.6.peg.1668, 500637.6.peg.4787, 500637.6.peg.645, 500637.6.peg.1783, 500637.6.peg.5738, 500637.6.peg.1810, 500637.6.peg.5765, 500637.6.peg.1852, 500637.6.peg.3255, 500637.6.peg.326, 500637.6.peg.3692, 500637.6.peg.5866, 500637.6.peg.5182, 500637.6.peg.5326, 500637.6.peg.5696, 500637.6.peg.6466